Valine, leucine, and isoleucine metabolism in Alloprevotella tannerae ATCC 51259
Subsystem of EMBL GEMs Alloprevotella tannerae ATCC 51259, a genome-scale metabolic model of Alloprevotella tannerae ATCC 51259. It holds 5 reactions and 2 genes.
The model file names no subsystems; reactions are grouped by the subsystem or pathway that their identifiers have in BiGG, VMH, KEGG or MetaCyc, so a group may be only a fragment of its pathway.

1. Isoleucine transaminase (ILETA), EC 2.6.1.42
   2-Oxoglutarate + L-Isoleucine <-> (S)-3-Methyl-2-oxopentanoate + L-Glutamate  (cytosol)
   Genes: GCWU000325_RS00180 [WP_006253818_1]

2. Leucine transaminase (LEUTA), EC 2.6.1.67
   2-Oxoglutarate + L-Leucine <-> 4-Methyl-2-oxopentanoate + L-Glutamate  (cytosol)
   Genes: GCWU000325_RS00180 [WP_006253818_1]

3. Valine transaminase (VALTA), EC 2.6.1.6
   2-Oxoglutarate + L-Valine <-> 3-Methyl-2-oxobutanoate + L-Glutamate  (cytosol)
   Genes: GCWU000325_RS00180 [WP_006253818_1]

4. Valine dehydrogenase (VALDHr), EC 1.4.1.23, 1.4.1.9
   H2O + NAD+ + L-Valine <-> 3-Methyl-2-oxobutanoate + H+ + NADH + Ammonium  (cytosol)

5. L-threonine deaminase (THRD_L), EC 4.3.1.19
   L-Threonine -> 2-Oxobutanoate + Ammonium  (cytosol)
   Genes: GCWU000325_RS06385 [WP_040599668_1]